L_lactis_3A (DriesClose/Validation-PaRMMoSaHN): lipoate salvage II
Organism: an organism or community that the file does not name
3 reactions and 1 gene.

1. ATP:lipoate adenylyltransferase, EC 6.3.1.20, 2.7.7.63
   ATP + Lipoate => PPi + Lipoyl-AMP  (cytosol)
   Genes: EABAIN_00245

2. rxn07585, EC 6.3.1.20, 2.7.7.63
   Lipoyl-AMP + Apoprotein => 2 H+ + AMP + Protein N6-(lipoyl)lysine  (cytosol)
   Genes: EABAIN_00245

3. ATP:lipoate adenylyltransferase, EC 6.3.1.20, 2.7.7.63
   ATP + (R)-Lipoic acid => PPi + Lipoyl-AMP  (cytosol)
   Genes: EABAIN_00245